iPfal18 (maureencarey/paradigm): Glycosylphosphatidylinositol (GPI)-anchor biosynthesis
Organism: Plasmodium falciparum 3D7
4 reactions and 2 genes.
The model file names no subsystems; reactions are grouped by the subsystem or pathway that their identifiers have in BiGG, VMH, KEGG or MetaCyc, so a group may be only a fragment of its pathway.

1. Phosphatidylinositol N-acetylglucosaminyltransferase
   phosphatidylinositol + UDP-N-acetyl-D-glucosamine → N-Acetyl-D-glucosaminylphosphatidylinositol + H+ + UDP C9H11N2O12P2  (cytosol)

2. N-Acetylglucosaminylphosphatidylinositol deacetylase, EC 3.5.1.89
   N-Acetyl-D-glucosaminylphosphatidylinositol + H2O → Acetate + D-glucosaminylphosphatidylinositol  (cytosol)
   Genes: PIGL [PF3D7_0624700]

3. Glucosaminylphosphatidyl inositol acetyltransferase
   D-glucosaminylphosphatidylinositol + Palmitoyl-CoA (n-C16:0CoA) → CoA + Glucosaminyl-acylphosphatidylinositol  (cytosol)
   Genes: GWT1 [PF3D7_0615300]

4. GlcN-acylPI mannosyltransferase, endoplasmic reticulum
   0.1 Dolichyl phosphate D-mannose, human liver homolog + Glucosaminyl-acylphosphatidylinositol → 0.1 Dolichol phosphate C15H27O4P + H+ + Mannosyl-glucosaminyl-acylphosphatidylinositiol  (cytosol)

Genes: PIGL, GWT1